678932.3 (emmamglass/ProbioticsAndWomensHealth): Chlorocyclohexane and chlorobenzene degradation
Organism: Auritidibacter ignavus
5 reactions and 3 genes.
The model file names no subsystems; reactions are grouped by the subsystem or pathway that their identifiers have in BiGG, VMH, KEGG or MetaCyc, so a group may be only a fragment of its pathway.
The model names genes by KEGG entries, such as cwo:Cwoe_0534. These are probably homologs, not this organism's own genes.

- 1,3,4,6-Tetrachloro-1,4-cyclohexadiene + H2O <=> H+ + Cl- + 2,4,5-Trichloro-2,5-cyclohexadiene-1-ol in the cytosol. 1,3,4,6-Tetrachloro-1,4-cyclohexadiene chlorohydrolase (EC 3.8.1.5), encoded by cwo:Cwoe_0534 or dia:Dtpsy_1592.
- 2,4,5-Trichloro-2,5-cyclohexadiene-1-ol + H2O <=> Cl- + 2,5-Dichloro-2,5-cyclohexadiene-1,4-diol + H+ in the cytosol. LINB2-RXN (EC 3.8.1.5), encoded by cwo:Cwoe_0534 or dia:Dtpsy_1592.
- beta-BHC + H2O <=> beta-2,3,4,5,6-Pentachlorocyclohexanol + H+ + Cl- in the cytosol. beta-hexachlorocyclohexane halidohydrolase (EC 3.8.1.5), encoded by cwo:Cwoe_0534 or dia:Dtpsy_1592.
- H2O + beta-2,3,4,5,6-Pentachlorocyclohexanol <=> beta-2,3,5,6-Tetrachloro-1,4-cyclohexanediol + H+ + Cl- in the cytosol. beta-2,3,4,5,6-Pentachlorocyclohexanol halidohydrolase (EC 3.8.1.5), encoded by cwo:Cwoe_0534 or dia:Dtpsy_1592.
- 4-Chlorocatechol + O2 => 5-Chloro-2-hydroxymuconic semialdehyde + H+ in the cytosol. rxn03706 (EC 1.13.11.2), encoded by aul:DCC27_010320.

Genes: cwo:Cwoe_0534, dia:Dtpsy_1592, aul:DCC27_010320